A KEGG organism pathway
Organism: Ottowia sp. oral taxon 894 (Prokaryotes > Bacteria > Betaproteobacteria > Ottowia)
The steps and any description are KEGG's general ones. This genome's genes are matched to them by orthology.

Reactions
- Phenol => 4-Hydroxybenzoate. 4-Hydroxybenzoate <=> Phenol + CO2 (R01238, EC 4.1.1.61). Catalysed by flavin prenyltransferase: ADJ79_02140.
- 1-Hydroxymethylnaphthalene => 1-Naphthaldehyde. 1-Hydroxymethylnaphthalene + NAD+ <=> 1-Naphthaldehyde + NADH + H+ (R06917, EC 1.1.1.1). Catalysed by S-(hydroxymethyl)glutathione dehydrogenase / alcohol dehydrogenase: ADJ79_06465.
- (2-Naphthyl)methanol => 2-Naphthaldehyde. (2-Naphthyl)methanol + NAD+ <=> 2-Naphthaldehyde + NADH + H+ (R06927, EC 1.1.1.1). Catalysed by S-(hydroxymethyl)glutathione dehydrogenase / alcohol dehydrogenase: ADJ79_06465.

The pathway described above: Degradation of aromatic compounds - Ottowia sp. oral taxon 894
KEGG pathway oto01220
Class: Pathway map

Microorganisms are known to be capable of degrading diverse chemical substances including man-made chemicals in the environment that are mostly aromatic compounds. This diagram illustrates combination patterns of reaction modules for biodegradation of aromatic compounds, consisting of three main types of ring dihydroxylation modules, followed by meta- or ortho-cleavage modules, together with an optional preprocessing module for converting methyl group to carboxyl group on the aromatic ring.
